Model Exported from COBRA Toolbox (emilpaulitz/PCM): MetaCyc:NAD de novo biosynthesis I
Organism: an organism or community that the file does not name
6 reactions and 2 genes.

reaction | equation | compartment | EC | gene rule | PMID
L-aspartate:oxygen oxidoreductase | O2, oxygen + Aspartate => Hydrogen peroxide + iminoaspartate | chloroplast | 1.4.3.16 | ATTsu_0_5G22600 | -
Quinolinate synthase | glycerone phosphate + iminoaspartate => 2 H2O, water + Orthophosphate + H+, proton + quinolinate | chloroplast | 2.5.1.72 | ATTsu_0_5G49360 | -
deamido-NAD+:L-glutamine amido-ligase (AMP-forming) | H2O, water + Adenosine 5-triphosphate + Glutamine + Deamino-NAD+ => Adenosine 5-monophosphate + Diphosphate, Pyrophosphate + Glutamate + H+, proton + NAD+ | chloroplast | - | - | -
quinolinic acid phosphoribosyltransferase | 2 H+, proton + quinolinate + 5-Phosphoribosyl 1-pyrophosphate => Diphosphate, Pyrophosphate + CO2, carbon dioxide + Nicotinic acid ribonucleotide | chloroplast | 2.4.2.19 | - | -
ATP:nicotinamide-nucleotide adenylyltransferase | Adenosine 5-triphosphate + H+, proton + Nicotinic acid ribonucleotide => Diphosphate, Pyrophosphate + Deamino-NAD+ | chloroplast | - | - | -
deamido-NAD+:ammonia ligase (AMP-forming) | Adenosine 5-triphosphate + Deamino-NAD+ + Ammonia => Adenosine 5-monophosphate + Diphosphate, Pyrophosphate + H+, proton + NAD+ | chloroplast | - | - | -